Path2Models BMID000000141806: Pyruvate metabolism
Organism: Parachlamydia acanthamoebae (strain UV7)
29 reactions and 31 genes.
The model assigns no subsystems; reactions are grouped by the KEGG pathway of their KEGG reaction, so a group may be only a fragment of its pathway. Arrows are two-way because the pipeline did not curate directions.

reaction | equation | compartment | EC | gene rule | PMID
Acetyl-CoA:acetyl-CoA C-acetyltransferase | CoA + acetoacetyl-CoA(4-) <-> 2 acetyl-CoA(4-) | intracellular | 2.3.1.16, 2.3.1.9 | PUV_22440 | -
acetyl-CoA:enzyme N6-(dihydrolipoyl)lysine S-acetyltransferase | dihydrolipoylprotein + acetyl-CoA(4-) <-> CoA + [Dihydrolipoyllysine-residue acetyltransferase] S-acetyldihydrolipoyllysine | intracellular | 2.3.1.12 | PUV_19950 or PUV_12320 or PUV_19960 or PUV_19970 or PUV_26040 | -
R03270 | H(+) + [Dihydrolipoyllysine-residue acetyltransferase] S-acetyldihydrolipoyllysine + Thiamine diphosphate <-> 2-Hydroxyethyl-ThPP + Enzyme N6-(lipoyl)lysine | intracellular | 1.2.4.1 | PUV_19960 or PUV_19970 or PUV_12320 or PUV_19950 or PUV_26040 | -
pyruvate:thiamin diphosphate acetaldehydetransferase (decarboxylating) | H(+) + H(+) + pyruvate + Thiamine diphosphate <-> CO(2) + 2-Hydroxyethyl-ThPP | intracellular | 1.2.4.1, 2.2.1.6, 4.1.1.1 | PUV_19960 or PUV_19970 or PUV_12320 or PUV_19950 or PUV_26040 | -
GTP:oxaloacetate carboxy-lyase (adding GTP;phosphoenolpyruvate-forming) | H(+) + oxaloacetate + GTP <-> CO(2) + GDP(2-) + phosphoenolpyruvate | intracellular | 4.1.1.32 | PUV_10590 | -
ITP:oxaloacetate carboxy-lyase (adding ITP; phosphoenolpyruvate-forming) | H(+) + CO(2) + phosphoenolpyruvate + IDP <-> ITP(3-) + oxaloacetate | intracellular | 4.1.1.32, 4.1.1.49 | PUV_10590 | -
(S)-malate:NAD+ oxidoreductase | H(+) + NADH(2-) + oxaloacetate <-> NAD(+) + (S)-malate | intracellular | 1.1.1.299, 1.1.1.37, 1.1.1.38 | PUV_14460 | -
(S)-malate hydro-lyase (fumarate-forming) | H2O + fumarate(2-) <-> (S)-malate | intracellular | 4.2.1.2 | PUV_11260 | -
acetyl-CoA:glyoxylate C-acetyltransferase (thioester-hydrolysing, carboxymethyl-forming) | H2O + acetyl-CoA(4-) + glyoxylate <-> H(+) + CoA + (S)-malate | intracellular | 2.3.3.9, 4.1.3.2 | PUV_11660 | -
(S)-malate:NADP+ oxidoreductase | H(+) + oxaloacetate + NADPH <-> NADP(+) + (S)-malate | intracellular | 1.1.1.299, 1.1.1.82 | PUV_14460 | -
enzyme N6-(dihydrolipoyl)lysine:NAD+ oxidoreductase | H(+) + NADH(2-) + Enzyme N6-(lipoyl)lysine <-> dihydrolipoylprotein + NAD(+) | intracellular | 1.8.1.4 | PUV_12320 or PUV_26040 or PUV_12300 or PUV_12310 or PUV_02570 or PUV_02580 or PUV_02590 or PUV_19950 or PUV_19960 or PUV_19970 | -
ATP:oxaloacetate carboxy-lyase (transphosphorylating;phosphoenolpyruvate-forming) | CO(2) + ADP + phosphoenolpyruvate <-> ATP + oxaloacetate | intracellular | 4.1.1.49 | PUV_10590 | -
phosphate:oxaloacetate carboxy-lyase (adding phosphate;phosphoenolpyruvate-forming) | H(+) + oxaloacetate + phosphate <-> CO(2) + H2O + phosphoenolpyruvate | intracellular | 4.1.1.31 | PUV_10590 | -
pyruvate:ubiquinone oxidoreductase | H2O + pyruvate + Ubiquinone <-> CO(2) + acetate + Ubiquinol | intracellular | 1.2.5.1 | PUV_11850 | -
ATP:acetate phosphotransferase | acetyl phosphate(2-) + ADP <-> acetate + ATP | intracellular | 2.7.2.1, 2.7.2.15 | PUV_20340 | -
ATP:acetate adenylyltransferase | H(+) + acetate + ATP <-> diphosphate(3-) + acetyl AMP | intracellular | 6.2.1.1 | PUV_14580 | -
acetyl adenylate:CoA acetyltransferase | H(+) + AMP + acetyl-CoA(4-) <-> CoA + acetyl AMP | intracellular | 6.2.1.1 | PUV_14580 | -
ATP:pyruvate,phosphate phosphotransferase | pyruvate + ATP + phosphate <-> H(+) + diphosphate(3-) + AMP + phosphoenolpyruvate | intracellular | 2.7.9.1 | PUV_06580 | -
ATP:pyruvate 2-O-phosphotransferase | pyruvate + ATP <-> H(+) + ADP + phosphoenolpyruvate | intracellular | 2.7.1.40 | PUV_10340 or PUV_11620 or PUV_11640 | -
NTP:pyruvate O2-phosphotransferase | pyruvate + ribonucleoside triphosphate <-> ribonucleoside diphosphate + phosphoenolpyruvate | intracellular | 2.7.1.40 | PUV_10340 | -
ATP:pyruvate,water phosphotransferase | H2O + pyruvate + ATP <-> 2 H(+) + AMP + phosphoenolpyruvate + phosphate | intracellular | 2.7.9.2 | PUV_10340 | -
diphosphate:acetate phosphotransferase | acetyl phosphate(2-) + phosphate <-> diphosphate(3-) + acetate | intracellular | 2.7.2.12 | PUV_20340 | -
Acetyl phosphate phosphohydrolase | H2O + acetyl phosphate(2-) <-> H(+) + acetate + phosphate | intracellular | 3.6.1.7 | PUV_08240 | -
Acetate:CoA ligase (ADP-forming) | CoA + acetate + ATP <-> acetyl-CoA(4-) + ADP + phosphate | intracellular | 6.2.1.13 | PUV_14580 | -
Acetyl-CoA:carbon-dioxide ligase (ADP-forming) | H(+) + malonyl-CoA(5-) + ADP + phosphate <-> acetyl-CoA(4-) + ATP + bicarbonate | intracellular | 6.4.1.2 | PUV_04790 or PUV_13210 or PUV_19450 or PUV_19460 | -
Acetyl-CoA:formate C-acetyltransferase | CoA + pyruvate <-> acetyl-CoA(4-) + formate | intracellular | 1.97.1.4, 2.3.1.54 | PUV_12320 or PUV_19950 or PUV_19960 or PUV_19970 or PUV_26040 | -
pyruvate:ferredoxin 2-oxidoreductase (CoA-acetylating) | H(+) + CO(2) + reduced ferredoxin + acetyl-CoA(4-) <-> CoA + oxidized ferredoxin + pyruvate | intracellular | 1.2.7.-, 1.2.7.1 | PUV_12320 or PUV_19950 or PUV_19960 or PUV_19970 or PUV_26040 | -
(R)-S-Lactoylglutathione hydrolase | H(+) + (R)-lactate + glutathione <-> (R)-S-lactoylglutathionate(1-) + H2O | intracellular | 3.1.2.6 | PUV_02820 | -
Succinate:ubiquinone oxidoreductase | succinate(2-) + Ubiquinone <-> Ubiquinol + fumarate(2-) | intracellular | 1.3.5.1 | PUV_00530 or PUV_00540 or PUV_00550 | -